Merged_Matrix_Aarash_Sampling (opencobra/cobratoolbox): Reactions with no subsystem (part 26 of 165)
Organism: Escherichia coli str. K-12 substr. MG1655
21493 reactions and 207 genes.

reaction | equation | compartment | EC | gene rule | PMID
tl_elo_b0858_9_rib2 | 1440 H2O + rib_70_elo1_b0858_9_cplx → 1440 EF-G.GDP + 1440 EF-Tu.GDP + 81 ala1_tRNA + 18 ala2_tRNA + 72 arg1_tRNA + 18 argX_tRNA + 18 asn1_tRNA + 27 asp1_tRNA + 9 cysT_tRNA + 9 fmet_tRNA + 27 gln1_tRNA + 18 gln2_tRNA + 63 glu1_tRNA + 54 gly1_tRNA + 9 glyT_tRNA + 18 glyU_tRNA + 2880 H+ + 27 hisR_tRNA + 108 ile1_tRNA + 162 leu1_tRNA + 27 leu2_tRNA + 27 leuU_tRNA + 9 leuW_tRNA + 18 leuZ_tRNA + 45 lys1_tRNA + 45 met1_tRNA + 7245 mg2 + 108 phe1_tRNA + 2880 Phosphate + 18 pro1_tRNA + 9 pro2_tRNA + 18 proL_tRNA + rib_70_elo2_b0858_9_cplx + 18 ser2_tRNA + 18 ser3_tRNA + 27 serT_tRNA + 72 serV_tRNA + 27 thr1_tRNA + 27 thr3_tRNA + 18 thrU_tRNA + 45 trpT_tRNA + 36 tyr1_tRNA + 72 val1_tRNA + 9 val2_tRNA + 18 val3_tRNA | several | - | - | -
tl_elo_b0859_11_rib1 | 4114 EF-G.GTP + 275 EF-Tu.GTP.ala1-tRNA + 132 EF-Tu.GTP.ala2-tRNA + 220 EF-Tu.GTP.arg1-tRNA + 11 EF-Tu.GTP.argX-tRNA + 88 EF-Tu.GTP.asn1-tRNA + 187 EF-Tu.GTP.asp1-tRNA + 121 EF-Tu.GTP.cysT-tRNA + 176 EF-Tu.GTP.gln1-tRNA + 99 EF-Tu.GTP.gln2-tRNA + 231 EF-Tu.GTP.glu1-tRNA + 143 EF-Tu.GTP.gly1-tRNA + 11 EF-Tu.GTP.glyT-tRNA + 77 EF-Tu.GTP.glyU-tRNA + 77 EF-Tu.GTP.hisR-tRNA + 176 EF-Tu.GTP.ile1-tRNA + 11 EF-Tu.GTP.ile2-tRNA + 286 EF-Tu.GTP.leu1-tRNA + 22 EF-Tu.GTP.leu2-tRNA + 99 EF-Tu.GTP.leuU-tRNA + 22 EF-Tu.GTP.leuW-tRNA + 55 EF-Tu.GTP.leuZ-tRNA + 176 EF-Tu.GTP.lys1-tRNA + 132 EF-Tu.GTP.met1-tRNA + 187 EF-Tu.GTP.phe1-tRNA + 209 EF-Tu.GTP.pro1-tRNA + 33 EF-Tu.GTP.pro2-tRNA + 22 EF-Tu.GTP.proL-tRNA + 33 EF-Tu.GTP.proM-tRNA + 44 EF-Tu.GTP.ser1-tRNA + 11 EF-Tu.GTP.ser2-tRNA + 55 EF-Tu.GTP.serT-tRNA + 77 EF-Tu.GTP.serV-tRNA + 88 EF-Tu.GTP.thr1-tRNA + 44 EF-Tu.GTP.thr2-tRNA + 66 EF-Tu.GTP.thr3-tRNA + 11 EF-Tu.GTP.thrU-tRNA + 66 EF-Tu.GTP.trpT-tRNA + 99 EF-Tu.GTP.tyr1-tRNA + 154 EF-Tu.GTP.val1-tRNA + 22 EF-Tu.GTP.val2-tRNA + 66 EF-Tu.GTP.val3-tRNA + 20570 mg2 + rib_ini_b0859_11 → rib_70_elo1_b0859_11_cplx | several | - | - | -
tl_elo_b0859_11_rib2 | 4103 H2O + rib_70_elo1_b0859_11_cplx → 4103 EF-G.GDP + 4103 EF-Tu.GDP + 275 ala1_tRNA + 132 ala2_tRNA + 220 arg1_tRNA + 11 argX_tRNA + 88 asn1_tRNA + 187 asp1_tRNA + 121 cysT_tRNA + 11 fmet_tRNA + 176 gln1_tRNA + 88 gln2_tRNA + 231 glu1_tRNA + 143 gly1_tRNA + 11 glyT_tRNA + 77 glyU_tRNA + 8206 H+ + 77 hisR_tRNA + 176 ile1_tRNA + 11 ile2_tRNA + 286 leu1_tRNA + 22 leu2_tRNA + 99 leuU_tRNA + 22 leuW_tRNA + 55 leuZ_tRNA + 176 lys1_tRNA + 132 met1_tRNA + 20570 mg2 + 187 phe1_tRNA + 8206 Phosphate + 209 pro1_tRNA + 33 pro2_tRNA + 22 proL_tRNA + 33 proM_tRNA + rib_70_elo2_b0859_11_cplx + 44 ser1_tRNA + 11 ser2_tRNA + 55 serT_tRNA + 77 serV_tRNA + 88 thr1_tRNA + 44 thr2_tRNA + 66 thr3_tRNA + 11 thrU_tRNA + 66 trpT_tRNA + 99 tyr1_tRNA + 154 val1_tRNA + 22 val2_tRNA + 66 val3_tRNA | several | - | - | -
tl_elo_b0859_1_rib1 | 374 EF-G.GTP + 25 EF-Tu.GTP.ala1-tRNA + 12 EF-Tu.GTP.ala2-tRNA + 20 EF-Tu.GTP.arg1-tRNA + EF-Tu.GTP.argX-tRNA + 8 EF-Tu.GTP.asn1-tRNA + 17 EF-Tu.GTP.asp1-tRNA + 11 EF-Tu.GTP.cysT-tRNA + 16 EF-Tu.GTP.gln1-tRNA + 9 EF-Tu.GTP.gln2-tRNA + 21 EF-Tu.GTP.glu1-tRNA + 13 EF-Tu.GTP.gly1-tRNA + EF-Tu.GTP.glyT-tRNA + 7 EF-Tu.GTP.glyU-tRNA + 7 EF-Tu.GTP.hisR-tRNA + 16 EF-Tu.GTP.ile1-tRNA + EF-Tu.GTP.ile2-tRNA + 26 EF-Tu.GTP.leu1-tRNA + 2 EF-Tu.GTP.leu2-tRNA + 9 EF-Tu.GTP.leuU-tRNA + 2 EF-Tu.GTP.leuW-tRNA + 5 EF-Tu.GTP.leuZ-tRNA + 16 EF-Tu.GTP.lys1-tRNA + 12 EF-Tu.GTP.met1-tRNA + 17 EF-Tu.GTP.phe1-tRNA + 19 EF-Tu.GTP.pro1-tRNA + 3 EF-Tu.GTP.pro2-tRNA + 2 EF-Tu.GTP.proL-tRNA + 3 EF-Tu.GTP.proM-tRNA + 4 EF-Tu.GTP.ser1-tRNA + EF-Tu.GTP.ser2-tRNA + 5 EF-Tu.GTP.serT-tRNA + 7 EF-Tu.GTP.serV-tRNA + 8 EF-Tu.GTP.thr1-tRNA + 4 EF-Tu.GTP.thr2-tRNA + 6 EF-Tu.GTP.thr3-tRNA + EF-Tu.GTP.thrU-tRNA + 6 EF-Tu.GTP.trpT-tRNA + 9 EF-Tu.GTP.tyr1-tRNA + 14 EF-Tu.GTP.val1-tRNA + 2 EF-Tu.GTP.val2-tRNA + 6 EF-Tu.GTP.val3-tRNA + 1870 mg2 + rib_ini_b0859_1 → rib_70_elo1_b0859_1_cplx | several | - | - | -
tl_elo_b0859_1_rib2 | 373 H2O + rib_70_elo1_b0859_1_cplx → 373 EF-G.GDP + 373 EF-Tu.GDP + 25 ala1_tRNA + 12 ala2_tRNA + 20 arg1_tRNA + argX_tRNA + 8 asn1_tRNA + 17 asp1_tRNA + 11 cysT_tRNA + fmet_tRNA + 16 gln1_tRNA + 8 gln2_tRNA + 21 glu1_tRNA + 13 gly1_tRNA + glyT_tRNA + 7 glyU_tRNA + 746 H+ + 7 hisR_tRNA + 16 ile1_tRNA + ile2_tRNA + 26 leu1_tRNA + 2 leu2_tRNA + 9 leuU_tRNA + 2 leuW_tRNA + 5 leuZ_tRNA + 16 lys1_tRNA + 12 met1_tRNA + 1870 mg2 + 17 phe1_tRNA + 746 Phosphate + 19 pro1_tRNA + 3 pro2_tRNA + 2 proL_tRNA + 3 proM_tRNA + rib_70_elo2_b0859_1_cplx + 4 ser1_tRNA + ser2_tRNA + 5 serT_tRNA + 7 serV_tRNA + 8 thr1_tRNA + 4 thr2_tRNA + 6 thr3_tRNA + thrU_tRNA + 6 trpT_tRNA + 9 tyr1_tRNA + 14 val1_tRNA + 2 val2_tRNA + 6 val3_tRNA | several | - | - | -
tl_elo_b0859_22_rib1 | 8228 EF-G.GTP + 550 EF-Tu.GTP.ala1-tRNA + 264 EF-Tu.GTP.ala2-tRNA + 440 EF-Tu.GTP.arg1-tRNA + 22 EF-Tu.GTP.argX-tRNA + 176 EF-Tu.GTP.asn1-tRNA + 374 EF-Tu.GTP.asp1-tRNA + 242 EF-Tu.GTP.cysT-tRNA + 352 EF-Tu.GTP.gln1-tRNA + 198 EF-Tu.GTP.gln2-tRNA + 462 EF-Tu.GTP.glu1-tRNA + 286 EF-Tu.GTP.gly1-tRNA + 22 EF-Tu.GTP.glyT-tRNA + 154 EF-Tu.GTP.glyU-tRNA + 154 EF-Tu.GTP.hisR-tRNA + 352 EF-Tu.GTP.ile1-tRNA + 22 EF-Tu.GTP.ile2-tRNA + 572 EF-Tu.GTP.leu1-tRNA + 44 EF-Tu.GTP.leu2-tRNA + 198 EF-Tu.GTP.leuU-tRNA + 44 EF-Tu.GTP.leuW-tRNA + 110 EF-Tu.GTP.leuZ-tRNA + 352 EF-Tu.GTP.lys1-tRNA + 264 EF-Tu.GTP.met1-tRNA + 374 EF-Tu.GTP.phe1-tRNA + 418 EF-Tu.GTP.pro1-tRNA + 66 EF-Tu.GTP.pro2-tRNA + 44 EF-Tu.GTP.proL-tRNA + 66 EF-Tu.GTP.proM-tRNA + 88 EF-Tu.GTP.ser1-tRNA + 22 EF-Tu.GTP.ser2-tRNA + 110 EF-Tu.GTP.serT-tRNA + 154 EF-Tu.GTP.serV-tRNA + 176 EF-Tu.GTP.thr1-tRNA + 88 EF-Tu.GTP.thr2-tRNA + 132 EF-Tu.GTP.thr3-tRNA + 22 EF-Tu.GTP.thrU-tRNA + 132 EF-Tu.GTP.trpT-tRNA + 198 EF-Tu.GTP.tyr1-tRNA + 308 EF-Tu.GTP.val1-tRNA + 44 EF-Tu.GTP.val2-tRNA + 132 EF-Tu.GTP.val3-tRNA + 41140 mg2 + rib_ini_b0859_22 → rib_70_elo1_b0859_22_cplx | several | - | - | -
tl_elo_b0859_22_rib2 | 8206 H2O + rib_70_elo1_b0859_22_cplx → 8206 EF-G.GDP + 8206 EF-Tu.GDP + 550 ala1_tRNA + 264 ala2_tRNA + 440 arg1_tRNA + 22 argX_tRNA + 176 asn1_tRNA + 374 asp1_tRNA + 242 cysT_tRNA + 22 fmet_tRNA + 352 gln1_tRNA + 176 gln2_tRNA + 462 glu1_tRNA + 286 gly1_tRNA + 22 glyT_tRNA + 154 glyU_tRNA + 16412 H+ + 154 hisR_tRNA + 352 ile1_tRNA + 22 ile2_tRNA + 572 leu1_tRNA + 44 leu2_tRNA + 198 leuU_tRNA + 44 leuW_tRNA + 110 leuZ_tRNA + 352 lys1_tRNA + 264 met1_tRNA + 41140 mg2 + 374 phe1_tRNA + 16412 Phosphate + 418 pro1_tRNA + 66 pro2_tRNA + 44 proL_tRNA + 66 proM_tRNA + rib_70_elo2_b0859_22_cplx + 88 ser1_tRNA + 22 ser2_tRNA + 110 serT_tRNA + 154 serV_tRNA + 176 thr1_tRNA + 88 thr2_tRNA + 132 thr3_tRNA + 22 thrU_tRNA + 132 trpT_tRNA + 198 tyr1_tRNA + 308 val1_tRNA + 44 val2_tRNA + 132 val3_tRNA | several | - | - | -
tl_elo_b0884_1_rib1 | 71 EF-G.GTP + EF-Tu.GTP.ala1-tRNA + EF-Tu.GTP.ala2-tRNA + 6 EF-Tu.GTP.arg1-tRNA + 4 EF-Tu.GTP.asn1-tRNA + 3 EF-Tu.GTP.asp1-tRNA + EF-Tu.GTP.gln2-tRNA + 6 EF-Tu.GTP.glu1-tRNA + 5 EF-Tu.GTP.gly1-tRNA + 2 EF-Tu.GTP.hisR-tRNA + 5 EF-Tu.GTP.ile1-tRNA + 3 EF-Tu.GTP.leu1-tRNA + EF-Tu.GTP.leu2-tRNA + EF-Tu.GTP.leuU-tRNA + EF-Tu.GTP.leuZ-tRNA + 5 EF-Tu.GTP.lys1-tRNA + 3 EF-Tu.GTP.met1-tRNA + 2 EF-Tu.GTP.phe1-tRNA + EF-Tu.GTP.pro1-tRNA + EF-Tu.GTP.pro2-tRNA + EF-Tu.GTP.ser1-tRNA + 2 EF-Tu.GTP.serV-tRNA + 3 EF-Tu.GTP.thr1-tRNA + 2 EF-Tu.GTP.thr2-tRNA + 2 EF-Tu.GTP.thr3-tRNA + 2 EF-Tu.GTP.tyr1-tRNA + 3 EF-Tu.GTP.val1-tRNA + EF-Tu.GTP.val2-tRNA + 3 EF-Tu.GTP.val3-tRNA + 355 mg2 + rib_ini_b0884_1 → rib_70_elo1_b0884_1_cplx | several | - | - | -
tl_elo_b0884_1_rib2 | 70 H2O + rib_70_elo1_b0884_1_cplx → 70 EF-G.GDP + 70 EF-Tu.GDP + ala1_tRNA + ala2_tRNA + 5 arg1_tRNA + 4 asn1_tRNA + 3 asp1_tRNA + fmet_tRNA + gln2_tRNA + 6 glu1_tRNA + 5 gly1_tRNA + 140 H+ + 2 hisR_tRNA + 5 ile1_tRNA + 3 leu1_tRNA + leu2_tRNA + leuU_tRNA + leuZ_tRNA + 5 lys1_tRNA + 3 met1_tRNA + 355 mg2 + 2 phe1_tRNA + 140 Phosphate + pro1_tRNA + pro2_tRNA + rib_70_elo2_b0884_1_cplx + ser1_tRNA + 2 serV_tRNA + 3 thr1_tRNA + 2 thr2_tRNA + 2 thr3_tRNA + 2 tyr1_tRNA + 3 val1_tRNA + val2_tRNA + 3 val3_tRNA | several | - | - | -
tl_elo_b0884_2_rib1 | 142 EF-G.GTP + 2 EF-Tu.GTP.ala1-tRNA + 2 EF-Tu.GTP.ala2-tRNA + 12 EF-Tu.GTP.arg1-tRNA + 8 EF-Tu.GTP.asn1-tRNA + 6 EF-Tu.GTP.asp1-tRNA + 2 EF-Tu.GTP.gln2-tRNA + 12 EF-Tu.GTP.glu1-tRNA + 10 EF-Tu.GTP.gly1-tRNA + 4 EF-Tu.GTP.hisR-tRNA + 10 EF-Tu.GTP.ile1-tRNA + 6 EF-Tu.GTP.leu1-tRNA + 2 EF-Tu.GTP.leu2-tRNA + 2 EF-Tu.GTP.leuU-tRNA + 2 EF-Tu.GTP.leuZ-tRNA + 10 EF-Tu.GTP.lys1-tRNA + 6 EF-Tu.GTP.met1-tRNA + 4 EF-Tu.GTP.phe1-tRNA + 2 EF-Tu.GTP.pro1-tRNA + 2 EF-Tu.GTP.pro2-tRNA + 2 EF-Tu.GTP.ser1-tRNA + 4 EF-Tu.GTP.serV-tRNA + 6 EF-Tu.GTP.thr1-tRNA + 4 EF-Tu.GTP.thr2-tRNA + 4 EF-Tu.GTP.thr3-tRNA + 4 EF-Tu.GTP.tyr1-tRNA + 6 EF-Tu.GTP.val1-tRNA + 2 EF-Tu.GTP.val2-tRNA + 6 EF-Tu.GTP.val3-tRNA + 710 mg2 + rib_ini_b0884_2 → rib_70_elo1_b0884_2_cplx | several | - | - | -
tl_elo_b0884_2_rib2 | 140 H2O + rib_70_elo1_b0884_2_cplx → 140 EF-G.GDP + 140 EF-Tu.GDP + 2 ala1_tRNA + 2 ala2_tRNA + 10 arg1_tRNA + 8 asn1_tRNA + 6 asp1_tRNA + 2 fmet_tRNA + 2 gln2_tRNA + 12 glu1_tRNA + 10 gly1_tRNA + 280 H+ + 4 hisR_tRNA + 10 ile1_tRNA + 6 leu1_tRNA + 2 leu2_tRNA + 2 leuU_tRNA + 2 leuZ_tRNA + 10 lys1_tRNA + 6 met1_tRNA + 710 mg2 + 4 phe1_tRNA + 280 Phosphate + 2 pro1_tRNA + 2 pro2_tRNA + rib_70_elo2_b0884_2_cplx + 2 ser1_tRNA + 4 serV_tRNA + 6 thr1_tRNA + 4 thr2_tRNA + 4 thr3_tRNA + 4 tyr1_tRNA + 6 val1_tRNA + 2 val2_tRNA + 6 val3_tRNA | several | - | - | -
tl_elo_b0884_4_rib1 | 284 EF-G.GTP + 4 EF-Tu.GTP.ala1-tRNA + 4 EF-Tu.GTP.ala2-tRNA + 24 EF-Tu.GTP.arg1-tRNA + 16 EF-Tu.GTP.asn1-tRNA + 12 EF-Tu.GTP.asp1-tRNA + 4 EF-Tu.GTP.gln2-tRNA + 24 EF-Tu.GTP.glu1-tRNA + 20 EF-Tu.GTP.gly1-tRNA + 8 EF-Tu.GTP.hisR-tRNA + 20 EF-Tu.GTP.ile1-tRNA + 12 EF-Tu.GTP.leu1-tRNA + 4 EF-Tu.GTP.leu2-tRNA + 4 EF-Tu.GTP.leuU-tRNA + 4 EF-Tu.GTP.leuZ-tRNA + 20 EF-Tu.GTP.lys1-tRNA + 12 EF-Tu.GTP.met1-tRNA + 8 EF-Tu.GTP.phe1-tRNA + 4 EF-Tu.GTP.pro1-tRNA + 4 EF-Tu.GTP.pro2-tRNA + 4 EF-Tu.GTP.ser1-tRNA + 8 EF-Tu.GTP.serV-tRNA + 12 EF-Tu.GTP.thr1-tRNA + 8 EF-Tu.GTP.thr2-tRNA + 8 EF-Tu.GTP.thr3-tRNA + 8 EF-Tu.GTP.tyr1-tRNA + 12 EF-Tu.GTP.val1-tRNA + 4 EF-Tu.GTP.val2-tRNA + 12 EF-Tu.GTP.val3-tRNA + 1420 mg2 + rib_ini_b0884_4 → rib_70_elo1_b0884_4_cplx | several | - | - | -
tl_elo_b0884_4_rib2 | 280 H2O + rib_70_elo1_b0884_4_cplx → 280 EF-G.GDP + 280 EF-Tu.GDP + 4 ala1_tRNA + 4 ala2_tRNA + 20 arg1_tRNA + 16 asn1_tRNA + 12 asp1_tRNA + 4 fmet_tRNA + 4 gln2_tRNA + 24 glu1_tRNA + 20 gly1_tRNA + 560 H+ + 8 hisR_tRNA + 20 ile1_tRNA + 12 leu1_tRNA + 4 leu2_tRNA + 4 leuU_tRNA + 4 leuZ_tRNA + 20 lys1_tRNA + 12 met1_tRNA + 1420 mg2 + 8 phe1_tRNA + 560 Phosphate + 4 pro1_tRNA + 4 pro2_tRNA + rib_70_elo2_b0884_4_cplx + 4 ser1_tRNA + 8 serV_tRNA + 12 thr1_tRNA + 8 thr2_tRNA + 8 thr3_tRNA + 8 tyr1_tRNA + 12 val1_tRNA + 4 val2_tRNA + 12 val3_tRNA | several | - | - | -
tl_elo_b0893_12_rib1 | 5148 EF-G.GTP + 384 EF-Tu.GTP.ala1-tRNA + 36 EF-Tu.GTP.ala2-tRNA + 384 EF-Tu.GTP.arg1-tRNA + 12 EF-Tu.GTP.argX-tRNA + 204 EF-Tu.GTP.asn1-tRNA + 348 EF-Tu.GTP.asp1-tRNA + 60 EF-Tu.GTP.cysT-tRNA + 180 EF-Tu.GTP.gln1-tRNA + 24 EF-Tu.GTP.gln2-tRNA + 468 EF-Tu.GTP.glu1-tRNA + 324 EF-Tu.GTP.gly1-tRNA + 12 EF-Tu.GTP.glyT-tRNA + 24 EF-Tu.GTP.glyU-tRNA + 120 EF-Tu.GTP.hisR-tRNA + 216 EF-Tu.GTP.ile1-tRNA + 456 EF-Tu.GTP.leu1-tRNA + 24 EF-Tu.GTP.leu2-tRNA + 48 EF-Tu.GTP.leuU-tRNA + 24 EF-Tu.GTP.leuZ-tRNA + 252 EF-Tu.GTP.lys1-tRNA + 156 EF-Tu.GTP.met1-tRNA + 144 EF-Tu.GTP.phe1-tRNA + 108 EF-Tu.GTP.pro1-tRNA + 36 EF-Tu.GTP.pro2-tRNA + 12 EF-Tu.GTP.proL-tRNA + 72 EF-Tu.GTP.proM-tRNA + 60 EF-Tu.GTP.ser1-tRNA + 48 EF-Tu.GTP.ser2-tRNA + 36 EF-Tu.GTP.ser3-tRNA + 24 EF-Tu.GTP.serT-tRNA + 48 EF-Tu.GTP.serV-tRNA + 120 EF-Tu.GTP.thr1-tRNA + 72 EF-Tu.GTP.thr2-tRNA + 72 EF-Tu.GTP.thr3-tRNA + 36 EF-Tu.GTP.trpT-tRNA + 144 EF-Tu.GTP.tyr1-tRNA + 168 EF-Tu.GTP.val1-tRNA + 48 EF-Tu.GTP.val2-tRNA + 144 EF-Tu.GTP.val3-tRNA + 25740 mg2 + rib_ini_b0893_12 → rib_70_elo1_b0893_12_cplx | several | - | - | -
tl_elo_b0893_12_rib2 | 5136 H2O + rib_70_elo1_b0893_12_cplx → 5136 EF-G.GDP + 5136 EF-Tu.GDP + 384 ala1_tRNA + 36 ala2_tRNA + 384 arg1_tRNA + 12 argX_tRNA + 204 asn1_tRNA + 348 asp1_tRNA + 60 cysT_tRNA + 12 fmet_tRNA + 180 gln1_tRNA + 24 gln2_tRNA + 468 glu1_tRNA + 312 gly1_tRNA + 12 glyT_tRNA + 24 glyU_tRNA + 10272 H+ + 120 hisR_tRNA + 216 ile1_tRNA + 456 leu1_tRNA + 24 leu2_tRNA + 48 leuU_tRNA + 24 leuZ_tRNA + 252 lys1_tRNA + 156 met1_tRNA + 25740 mg2 + 144 phe1_tRNA + 10272 Phosphate + 108 pro1_tRNA + 36 pro2_tRNA + 12 proL_tRNA + 72 proM_tRNA + rib_70_elo2_b0893_12_cplx + 60 ser1_tRNA + 48 ser2_tRNA + 36 ser3_tRNA + 24 serT_tRNA + 48 serV_tRNA + 120 thr1_tRNA + 72 thr2_tRNA + 72 thr3_tRNA + 36 trpT_tRNA + 144 tyr1_tRNA + 168 val1_tRNA + 48 val2_tRNA + 144 val3_tRNA | several | - | - | -
tl_elo_b0893_1_rib1 | 429 EF-G.GTP + 32 EF-Tu.GTP.ala1-tRNA + 3 EF-Tu.GTP.ala2-tRNA + 32 EF-Tu.GTP.arg1-tRNA + EF-Tu.GTP.argX-tRNA + 17 EF-Tu.GTP.asn1-tRNA + 29 EF-Tu.GTP.asp1-tRNA + 5 EF-Tu.GTP.cysT-tRNA + 15 EF-Tu.GTP.gln1-tRNA + 2 EF-Tu.GTP.gln2-tRNA + 39 EF-Tu.GTP.glu1-tRNA + 27 EF-Tu.GTP.gly1-tRNA + EF-Tu.GTP.glyT-tRNA + 2 EF-Tu.GTP.glyU-tRNA + 10 EF-Tu.GTP.hisR-tRNA + 18 EF-Tu.GTP.ile1-tRNA + 38 EF-Tu.GTP.leu1-tRNA + 2 EF-Tu.GTP.leu2-tRNA + 4 EF-Tu.GTP.leuU-tRNA + 2 EF-Tu.GTP.leuZ-tRNA + 21 EF-Tu.GTP.lys1-tRNA + 13 EF-Tu.GTP.met1-tRNA + 12 EF-Tu.GTP.phe1-tRNA + 9 EF-Tu.GTP.pro1-tRNA + 3 EF-Tu.GTP.pro2-tRNA + EF-Tu.GTP.proL-tRNA + 6 EF-Tu.GTP.proM-tRNA + 5 EF-Tu.GTP.ser1-tRNA + 4 EF-Tu.GTP.ser2-tRNA + 3 EF-Tu.GTP.ser3-tRNA + 2 EF-Tu.GTP.serT-tRNA + 4 EF-Tu.GTP.serV-tRNA + 10 EF-Tu.GTP.thr1-tRNA + 6 EF-Tu.GTP.thr2-tRNA + 6 EF-Tu.GTP.thr3-tRNA + 3 EF-Tu.GTP.trpT-tRNA + 12 EF-Tu.GTP.tyr1-tRNA + 14 EF-Tu.GTP.val1-tRNA + 4 EF-Tu.GTP.val2-tRNA + 12 EF-Tu.GTP.val3-tRNA + 2145 mg2 + rib_ini_b0893_1 → rib_70_elo1_b0893_1_cplx | several | - | - | -
tl_elo_b0893_1_rib2 | 428 H2O + rib_70_elo1_b0893_1_cplx → 428 EF-G.GDP + 428 EF-Tu.GDP + 32 ala1_tRNA + 3 ala2_tRNA + 32 arg1_tRNA + argX_tRNA + 17 asn1_tRNA + 29 asp1_tRNA + 5 cysT_tRNA + fmet_tRNA + 15 gln1_tRNA + 2 gln2_tRNA + 39 glu1_tRNA + 26 gly1_tRNA + glyT_tRNA + 2 glyU_tRNA + 856 H+ + 10 hisR_tRNA + 18 ile1_tRNA + 38 leu1_tRNA + 2 leu2_tRNA + 4 leuU_tRNA + 2 leuZ_tRNA + 21 lys1_tRNA + 13 met1_tRNA + 2145 mg2 + 12 phe1_tRNA + 856 Phosphate + 9 pro1_tRNA + 3 pro2_tRNA + proL_tRNA + 6 proM_tRNA + rib_70_elo2_b0893_1_cplx + 5 ser1_tRNA + 4 ser2_tRNA + 3 ser3_tRNA + 2 serT_tRNA + 4 serV_tRNA + 10 thr1_tRNA + 6 thr2_tRNA + 6 thr3_tRNA + 3 trpT_tRNA + 12 tyr1_tRNA + 14 val1_tRNA + 4 val2_tRNA + 12 val3_tRNA | several | - | - | -
tl_elo_b0893_25_rib1 | 10725 EF-G.GTP + 800 EF-Tu.GTP.ala1-tRNA + 75 EF-Tu.GTP.ala2-tRNA + 800 EF-Tu.GTP.arg1-tRNA + 25 EF-Tu.GTP.argX-tRNA + 425 EF-Tu.GTP.asn1-tRNA + 725 EF-Tu.GTP.asp1-tRNA + 125 EF-Tu.GTP.cysT-tRNA + 375 EF-Tu.GTP.gln1-tRNA + 50 EF-Tu.GTP.gln2-tRNA + 975 EF-Tu.GTP.glu1-tRNA + 675 EF-Tu.GTP.gly1-tRNA + 25 EF-Tu.GTP.glyT-tRNA + 50 EF-Tu.GTP.glyU-tRNA + 250 EF-Tu.GTP.hisR-tRNA + 450 EF-Tu.GTP.ile1-tRNA + 950 EF-Tu.GTP.leu1-tRNA + 50 EF-Tu.GTP.leu2-tRNA + 100 EF-Tu.GTP.leuU-tRNA + 50 EF-Tu.GTP.leuZ-tRNA + 525 EF-Tu.GTP.lys1-tRNA + 325 EF-Tu.GTP.met1-tRNA + 300 EF-Tu.GTP.phe1-tRNA + 225 EF-Tu.GTP.pro1-tRNA + 75 EF-Tu.GTP.pro2-tRNA + 25 EF-Tu.GTP.proL-tRNA + 150 EF-Tu.GTP.proM-tRNA + 125 EF-Tu.GTP.ser1-tRNA + 100 EF-Tu.GTP.ser2-tRNA + 75 EF-Tu.GTP.ser3-tRNA + 50 EF-Tu.GTP.serT-tRNA + 100 EF-Tu.GTP.serV-tRNA + 250 EF-Tu.GTP.thr1-tRNA + 150 EF-Tu.GTP.thr2-tRNA + 150 EF-Tu.GTP.thr3-tRNA + 75 EF-Tu.GTP.trpT-tRNA + 300 EF-Tu.GTP.tyr1-tRNA + 350 EF-Tu.GTP.val1-tRNA + 100 EF-Tu.GTP.val2-tRNA + 300 EF-Tu.GTP.val3-tRNA + 53625 mg2 + rib_ini_b0893_25 → rib_70_elo1_b0893_25_cplx | several | - | - | -
tl_elo_b0893_25_rib2 | 10700 H2O + rib_70_elo1_b0893_25_cplx → 10700 EF-G.GDP + 10700 EF-Tu.GDP + 800 ala1_tRNA + 75 ala2_tRNA + 800 arg1_tRNA + 25 argX_tRNA + 425 asn1_tRNA + 725 asp1_tRNA + 125 cysT_tRNA + 25 fmet_tRNA + 375 gln1_tRNA + 50 gln2_tRNA + 975 glu1_tRNA + 650 gly1_tRNA + 25 glyT_tRNA + 50 glyU_tRNA + 21400 H+ + 250 hisR_tRNA + 450 ile1_tRNA + 950 leu1_tRNA + 50 leu2_tRNA + 100 leuU_tRNA + 50 leuZ_tRNA + 525 lys1_tRNA + 325 met1_tRNA + 53625 mg2 + 300 phe1_tRNA + 21400 Phosphate + 225 pro1_tRNA + 75 pro2_tRNA + 25 proL_tRNA + 150 proM_tRNA + rib_70_elo2_b0893_25_cplx + 125 ser1_tRNA + 100 ser2_tRNA + 75 ser3_tRNA + 50 serT_tRNA + 100 serV_tRNA + 250 thr1_tRNA + 150 thr2_tRNA + 150 thr3_tRNA + 75 trpT_tRNA + 300 tyr1_tRNA + 350 val1_tRNA + 100 val2_tRNA + 300 val3_tRNA | several | - | - | -
tl_elo_b0903_1_rib1 | 759 EF-G.GTP + 59 EF-Tu.GTP.ala1-tRNA + 5 EF-Tu.GTP.ala2-tRNA + 38 EF-Tu.GTP.arg1-tRNA + 35 EF-Tu.GTP.asn1-tRNA + 53 EF-Tu.GTP.asp1-tRNA + 5 EF-Tu.GTP.cysT-tRNA + 27 EF-Tu.GTP.gln1-tRNA + 3 EF-Tu.GTP.gln2-tRNA + 48 EF-Tu.GTP.glu1-tRNA + 56 EF-Tu.GTP.gly1-tRNA + EF-Tu.GTP.glyT-tRNA + 14 EF-Tu.GTP.hisR-tRNA + 44 EF-Tu.GTP.ile1-tRNA + 56 EF-Tu.GTP.leu1-tRNA + 5 EF-Tu.GTP.leuU-tRNA + EF-Tu.GTP.leuZ-tRNA + 50 EF-Tu.GTP.lys1-tRNA + 31 EF-Tu.GTP.met1-tRNA + 30 EF-Tu.GTP.phe1-tRNA + 27 EF-Tu.GTP.pro1-tRNA + 3 EF-Tu.GTP.proM-tRNA + 12 EF-Tu.GTP.ser1-tRNA + 20 EF-Tu.GTP.ser2-tRNA + EF-Tu.GTP.ser3-tRNA + 3 EF-Tu.GTP.serV-tRNA + 28 EF-Tu.GTP.thr1-tRNA + 18 EF-Tu.GTP.thr2-tRNA + EF-Tu.GTP.thr3-tRNA + EF-Tu.GTP.thrU-tRNA + 7 EF-Tu.GTP.trpT-tRNA + 34 EF-Tu.GTP.tyr1-tRNA + 15 EF-Tu.GTP.val1-tRNA + 3 EF-Tu.GTP.val2-tRNA + 25 EF-Tu.GTP.val3-tRNA + 3795 mg2 + rib_ini_b0903_1 → rib_70_elo1_b0903_1_cplx | several | - | - | -
tl_elo_b0903_1_rib2 | 758 H2O + rib_70_elo1_b0903_1_cplx → 758 EF-G.GDP + 758 EF-Tu.GDP + 59 ala1_tRNA + 5 ala2_tRNA + 38 arg1_tRNA + 35 asn1_tRNA + 53 asp1_tRNA + 5 cysT_tRNA + fmet_tRNA + 27 gln1_tRNA + 3 gln2_tRNA + 48 glu1_tRNA + 56 gly1_tRNA + glyT_tRNA + 1516 H+ + 14 hisR_tRNA + 44 ile1_tRNA + 56 leu1_tRNA + 5 leuU_tRNA + leuZ_tRNA + 50 lys1_tRNA + 30 met1_tRNA + 3795 mg2 + 30 phe1_tRNA + 1516 Phosphate + 27 pro1_tRNA + 3 proM_tRNA + rib_70_elo2_b0903_1_cplx + 12 ser1_tRNA + 20 ser2_tRNA + ser3_tRNA + 3 serV_tRNA + 28 thr1_tRNA + 18 thr2_tRNA + thr3_tRNA + thrU_tRNA + 7 trpT_tRNA + 34 tyr1_tRNA + 15 val1_tRNA + 3 val2_tRNA + 25 val3_tRNA | several | - | - | -
tl_elo_b0903_22_rib1 | 16698 EF-G.GTP + 1298 EF-Tu.GTP.ala1-tRNA + 110 EF-Tu.GTP.ala2-tRNA + 836 EF-Tu.GTP.arg1-tRNA + 770 EF-Tu.GTP.asn1-tRNA + 1166 EF-Tu.GTP.asp1-tRNA + 110 EF-Tu.GTP.cysT-tRNA + 594 EF-Tu.GTP.gln1-tRNA + 66 EF-Tu.GTP.gln2-tRNA + 1056 EF-Tu.GTP.glu1-tRNA + 1232 EF-Tu.GTP.gly1-tRNA + 22 EF-Tu.GTP.glyT-tRNA + 308 EF-Tu.GTP.hisR-tRNA + 968 EF-Tu.GTP.ile1-tRNA + 1232 EF-Tu.GTP.leu1-tRNA + 110 EF-Tu.GTP.leuU-tRNA + 22 EF-Tu.GTP.leuZ-tRNA + 1100 EF-Tu.GTP.lys1-tRNA + 682 EF-Tu.GTP.met1-tRNA + 660 EF-Tu.GTP.phe1-tRNA + 594 EF-Tu.GTP.pro1-tRNA + 66 EF-Tu.GTP.proM-tRNA + 264 EF-Tu.GTP.ser1-tRNA + 440 EF-Tu.GTP.ser2-tRNA + 22 EF-Tu.GTP.ser3-tRNA + 66 EF-Tu.GTP.serV-tRNA + 616 EF-Tu.GTP.thr1-tRNA + 396 EF-Tu.GTP.thr2-tRNA + 22 EF-Tu.GTP.thr3-tRNA + 22 EF-Tu.GTP.thrU-tRNA + 154 EF-Tu.GTP.trpT-tRNA + 748 EF-Tu.GTP.tyr1-tRNA + 330 EF-Tu.GTP.val1-tRNA + 66 EF-Tu.GTP.val2-tRNA + 550 EF-Tu.GTP.val3-tRNA + 83490 mg2 + rib_ini_b0903_22 → rib_70_elo1_b0903_22_cplx | several | - | - | -
tl_elo_b0903_22_rib2 | 16676 H2O + rib_70_elo1_b0903_22_cplx → 16676 EF-G.GDP + 16676 EF-Tu.GDP + 1298 ala1_tRNA + 110 ala2_tRNA + 836 arg1_tRNA + 770 asn1_tRNA + 1166 asp1_tRNA + 110 cysT_tRNA + 22 fmet_tRNA + 594 gln1_tRNA + 66 gln2_tRNA + 1056 glu1_tRNA + 1232 gly1_tRNA + 22 glyT_tRNA + 33352 H+ + 308 hisR_tRNA + 968 ile1_tRNA + 1232 leu1_tRNA + 110 leuU_tRNA + 22 leuZ_tRNA + 1100 lys1_tRNA + 660 met1_tRNA + 83490 mg2 + 660 phe1_tRNA + 33352 Phosphate + 594 pro1_tRNA + 66 proM_tRNA + rib_70_elo2_b0903_22_cplx + 264 ser1_tRNA + 440 ser2_tRNA + 22 ser3_tRNA + 66 serV_tRNA + 616 thr1_tRNA + 396 thr2_tRNA + 22 thr3_tRNA + 22 thrU_tRNA + 154 trpT_tRNA + 748 tyr1_tRNA + 330 val1_tRNA + 66 val2_tRNA + 550 val3_tRNA | several | - | - | -
tl_elo_b0903_44_rib1 | 33396 EF-G.GTP + 2596 EF-Tu.GTP.ala1-tRNA + 220 EF-Tu.GTP.ala2-tRNA + 1672 EF-Tu.GTP.arg1-tRNA + 1540 EF-Tu.GTP.asn1-tRNA + 2332 EF-Tu.GTP.asp1-tRNA + 220 EF-Tu.GTP.cysT-tRNA + 1188 EF-Tu.GTP.gln1-tRNA + 132 EF-Tu.GTP.gln2-tRNA + 2112 EF-Tu.GTP.glu1-tRNA + 2464 EF-Tu.GTP.gly1-tRNA + 44 EF-Tu.GTP.glyT-tRNA + 616 EF-Tu.GTP.hisR-tRNA + 1936 EF-Tu.GTP.ile1-tRNA + 2464 EF-Tu.GTP.leu1-tRNA + 220 EF-Tu.GTP.leuU-tRNA + 44 EF-Tu.GTP.leuZ-tRNA + 2200 EF-Tu.GTP.lys1-tRNA + 1364 EF-Tu.GTP.met1-tRNA + 1320 EF-Tu.GTP.phe1-tRNA + 1188 EF-Tu.GTP.pro1-tRNA + 132 EF-Tu.GTP.proM-tRNA + 528 EF-Tu.GTP.ser1-tRNA + 880 EF-Tu.GTP.ser2-tRNA + 44 EF-Tu.GTP.ser3-tRNA + 132 EF-Tu.GTP.serV-tRNA + 1232 EF-Tu.GTP.thr1-tRNA + 792 EF-Tu.GTP.thr2-tRNA + 44 EF-Tu.GTP.thr3-tRNA + 44 EF-Tu.GTP.thrU-tRNA + 308 EF-Tu.GTP.trpT-tRNA + 1496 EF-Tu.GTP.tyr1-tRNA + 660 EF-Tu.GTP.val1-tRNA + 132 EF-Tu.GTP.val2-tRNA + 1100 EF-Tu.GTP.val3-tRNA + 166980 mg2 + rib_ini_b0903_44 → rib_70_elo1_b0903_44_cplx | several | - | - | -
tl_elo_b0903_44_rib2 | 33352 H2O + rib_70_elo1_b0903_44_cplx → 33352 EF-G.GDP + 33352 EF-Tu.GDP + 2596 ala1_tRNA + 220 ala2_tRNA + 1672 arg1_tRNA + 1540 asn1_tRNA + 2332 asp1_tRNA + 220 cysT_tRNA + 44 fmet_tRNA + 1188 gln1_tRNA + 132 gln2_tRNA + 2112 glu1_tRNA + 2464 gly1_tRNA + 44 glyT_tRNA + 66704 H+ + 616 hisR_tRNA + 1936 ile1_tRNA + 2464 leu1_tRNA + 220 leuU_tRNA + 44 leuZ_tRNA + 2200 lys1_tRNA + 1320 met1_tRNA + 166980 mg2 + 1320 phe1_tRNA + 66704 Phosphate + 1188 pro1_tRNA + 132 proM_tRNA + rib_70_elo2_b0903_44_cplx + 528 ser1_tRNA + 880 ser2_tRNA + 44 ser3_tRNA + 132 serV_tRNA + 1232 thr1_tRNA + 792 thr2_tRNA + 44 thr3_tRNA + 44 thrU_tRNA + 308 trpT_tRNA + 1496 tyr1_tRNA + 660 val1_tRNA + 132 val2_tRNA + 1100 val3_tRNA | several | - | - | -
tl_elo_b0904_16_rib1 | 4544 EF-G.GTP + 352 EF-Tu.GTP.ala1-tRNA + 112 EF-Tu.GTP.ala2-tRNA + 64 EF-Tu.GTP.arg1-tRNA + 208 EF-Tu.GTP.asn1-tRNA + 128 EF-Tu.GTP.asp1-tRNA + 80 EF-Tu.GTP.cysT-tRNA + 16 EF-Tu.GTP.gln1-tRNA + 32 EF-Tu.GTP.gln2-tRNA + 128 EF-Tu.GTP.glu1-tRNA + 336 EF-Tu.GTP.gly1-tRNA + 32 EF-Tu.GTP.glyT-tRNA + 48 EF-Tu.GTP.glyU-tRNA + 128 EF-Tu.GTP.hisR-tRNA + 336 EF-Tu.GTP.ile1-tRNA + 240 EF-Tu.GTP.leu1-tRNA + 80 EF-Tu.GTP.leu2-tRNA + 128 EF-Tu.GTP.leuU-tRNA + 48 EF-Tu.GTP.leuW-tRNA + 32 EF-Tu.GTP.leuZ-tRNA + 160 EF-Tu.GTP.lys1-tRNA + 224 EF-Tu.GTP.met1-tRNA + 304 EF-Tu.GTP.phe1-tRNA + 96 EF-Tu.GTP.pro1-tRNA + 32 EF-Tu.GTP.pro2-tRNA + 16 EF-Tu.GTP.proL-tRNA + 48 EF-Tu.GTP.ser1-tRNA + 64 EF-Tu.GTP.ser2-tRNA + 16 EF-Tu.GTP.serT-tRNA + 80 EF-Tu.GTP.serV-tRNA + 128 EF-Tu.GTP.thr1-tRNA + 80 EF-Tu.GTP.thr2-tRNA + 32 EF-Tu.GTP.thr3-tRNA + 64 EF-Tu.GTP.thrU-tRNA + 112 EF-Tu.GTP.trpT-tRNA + 128 EF-Tu.GTP.tyr1-tRNA + 144 EF-Tu.GTP.val1-tRNA + 160 EF-Tu.GTP.val2-tRNA + 128 EF-Tu.GTP.val3-tRNA + 22720 mg2 + rib_ini_b0904_16 → rib_70_elo1_b0904_16_cplx | several | - | - | -
tl_elo_b0904_16_rib2 | 4528 H2O + rib_70_elo1_b0904_16_cplx → 4528 EF-G.GDP + 4528 EF-Tu.GDP + 352 ala1_tRNA + 112 ala2_tRNA + 64 arg1_tRNA + 208 asn1_tRNA + 128 asp1_tRNA + 80 cysT_tRNA + 16 fmet_tRNA + 16 gln1_tRNA + 32 gln2_tRNA + 128 glu1_tRNA + 336 gly1_tRNA + 32 glyT_tRNA + 48 glyU_tRNA + 9056 H+ + 112 hisR_tRNA + 336 ile1_tRNA + 240 leu1_tRNA + 80 leu2_tRNA + 128 leuU_tRNA + 48 leuW_tRNA + 32 leuZ_tRNA + 160 lys1_tRNA + 224 met1_tRNA + 22720 mg2 + 304 phe1_tRNA + 9056 Phosphate + 96 pro1_tRNA + 32 pro2_tRNA + 16 proL_tRNA + rib_70_elo2_b0904_16_cplx + 48 ser1_tRNA + 64 ser2_tRNA + 16 serT_tRNA + 80 serV_tRNA + 128 thr1_tRNA + 80 thr2_tRNA + 32 thr3_tRNA + 64 thrU_tRNA + 112 trpT_tRNA + 128 tyr1_tRNA + 144 val1_tRNA + 160 val2_tRNA + 128 val3_tRNA | several | - | - | -
tl_elo_b0904_1_rib1 | 284 EF-G.GTP + 22 EF-Tu.GTP.ala1-tRNA + 7 EF-Tu.GTP.ala2-tRNA + 4 EF-Tu.GTP.arg1-tRNA + 13 EF-Tu.GTP.asn1-tRNA + 8 EF-Tu.GTP.asp1-tRNA + 5 EF-Tu.GTP.cysT-tRNA + EF-Tu.GTP.gln1-tRNA + 2 EF-Tu.GTP.gln2-tRNA + 8 EF-Tu.GTP.glu1-tRNA + 21 EF-Tu.GTP.gly1-tRNA + 2 EF-Tu.GTP.glyT-tRNA + 3 EF-Tu.GTP.glyU-tRNA + 8 EF-Tu.GTP.hisR-tRNA + 21 EF-Tu.GTP.ile1-tRNA + 15 EF-Tu.GTP.leu1-tRNA + 5 EF-Tu.GTP.leu2-tRNA + 8 EF-Tu.GTP.leuU-tRNA + 3 EF-Tu.GTP.leuW-tRNA + 2 EF-Tu.GTP.leuZ-tRNA + 10 EF-Tu.GTP.lys1-tRNA + 14 EF-Tu.GTP.met1-tRNA + 19 EF-Tu.GTP.phe1-tRNA + 6 EF-Tu.GTP.pro1-tRNA + 2 EF-Tu.GTP.pro2-tRNA + EF-Tu.GTP.proL-tRNA + 3 EF-Tu.GTP.ser1-tRNA + 4 EF-Tu.GTP.ser2-tRNA + EF-Tu.GTP.serT-tRNA + 5 EF-Tu.GTP.serV-tRNA + 8 EF-Tu.GTP.thr1-tRNA + 5 EF-Tu.GTP.thr2-tRNA + 2 EF-Tu.GTP.thr3-tRNA + 4 EF-Tu.GTP.thrU-tRNA + 7 EF-Tu.GTP.trpT-tRNA + 8 EF-Tu.GTP.tyr1-tRNA + 9 EF-Tu.GTP.val1-tRNA + 10 EF-Tu.GTP.val2-tRNA + 8 EF-Tu.GTP.val3-tRNA + 1420 mg2 + rib_ini_b0904_1 → rib_70_elo1_b0904_1_cplx | several | - | - | -
tl_elo_b0904_1_rib2 | 283 H2O + rib_70_elo1_b0904_1_cplx → 283 EF-G.GDP + 283 EF-Tu.GDP + 22 ala1_tRNA + 7 ala2_tRNA + 4 arg1_tRNA + 13 asn1_tRNA + 8 asp1_tRNA + 5 cysT_tRNA + fmet_tRNA + gln1_tRNA + 2 gln2_tRNA + 8 glu1_tRNA + 21 gly1_tRNA + 2 glyT_tRNA + 3 glyU_tRNA + 566 H+ + 7 hisR_tRNA + 21 ile1_tRNA + 15 leu1_tRNA + 5 leu2_tRNA + 8 leuU_tRNA + 3 leuW_tRNA + 2 leuZ_tRNA + 10 lys1_tRNA + 14 met1_tRNA + 1420 mg2 + 19 phe1_tRNA + 566 Phosphate + 6 pro1_tRNA + 2 pro2_tRNA + proL_tRNA + rib_70_elo2_b0904_1_cplx + 3 ser1_tRNA + 4 ser2_tRNA + serT_tRNA + 5 serV_tRNA + 8 thr1_tRNA + 5 thr2_tRNA + 2 thr3_tRNA + 4 thrU_tRNA + 7 trpT_tRNA + 8 tyr1_tRNA + 9 val1_tRNA + 10 val2_tRNA + 8 val3_tRNA | several | - | - | -
tl_elo_b0904_8_rib1 | 2272 EF-G.GTP + 176 EF-Tu.GTP.ala1-tRNA + 56 EF-Tu.GTP.ala2-tRNA + 32 EF-Tu.GTP.arg1-tRNA + 104 EF-Tu.GTP.asn1-tRNA + 64 EF-Tu.GTP.asp1-tRNA + 40 EF-Tu.GTP.cysT-tRNA + 8 EF-Tu.GTP.gln1-tRNA + 16 EF-Tu.GTP.gln2-tRNA + 64 EF-Tu.GTP.glu1-tRNA + 168 EF-Tu.GTP.gly1-tRNA + 16 EF-Tu.GTP.glyT-tRNA + 24 EF-Tu.GTP.glyU-tRNA + 64 EF-Tu.GTP.hisR-tRNA + 168 EF-Tu.GTP.ile1-tRNA + 120 EF-Tu.GTP.leu1-tRNA + 40 EF-Tu.GTP.leu2-tRNA + 64 EF-Tu.GTP.leuU-tRNA + 24 EF-Tu.GTP.leuW-tRNA + 16 EF-Tu.GTP.leuZ-tRNA + 80 EF-Tu.GTP.lys1-tRNA + 112 EF-Tu.GTP.met1-tRNA + 152 EF-Tu.GTP.phe1-tRNA + 48 EF-Tu.GTP.pro1-tRNA + 16 EF-Tu.GTP.pro2-tRNA + 8 EF-Tu.GTP.proL-tRNA + 24 EF-Tu.GTP.ser1-tRNA + 32 EF-Tu.GTP.ser2-tRNA + 8 EF-Tu.GTP.serT-tRNA + 40 EF-Tu.GTP.serV-tRNA + 64 EF-Tu.GTP.thr1-tRNA + 40 EF-Tu.GTP.thr2-tRNA + 16 EF-Tu.GTP.thr3-tRNA + 32 EF-Tu.GTP.thrU-tRNA + 56 EF-Tu.GTP.trpT-tRNA + 64 EF-Tu.GTP.tyr1-tRNA + 72 EF-Tu.GTP.val1-tRNA + 80 EF-Tu.GTP.val2-tRNA + 64 EF-Tu.GTP.val3-tRNA + 11360 mg2 + rib_ini_b0904_8 → rib_70_elo1_b0904_8_cplx | several | - | - | -
tl_elo_b0904_8_rib2 | 2264 H2O + rib_70_elo1_b0904_8_cplx → 2264 EF-G.GDP + 2264 EF-Tu.GDP + 176 ala1_tRNA + 56 ala2_tRNA + 32 arg1_tRNA + 104 asn1_tRNA + 64 asp1_tRNA + 40 cysT_tRNA + 8 fmet_tRNA + 8 gln1_tRNA + 16 gln2_tRNA + 64 glu1_tRNA + 168 gly1_tRNA + 16 glyT_tRNA + 24 glyU_tRNA + 4528 H+ + 56 hisR_tRNA + 168 ile1_tRNA + 120 leu1_tRNA + 40 leu2_tRNA + 64 leuU_tRNA + 24 leuW_tRNA + 16 leuZ_tRNA + 80 lys1_tRNA + 112 met1_tRNA + 11360 mg2 + 152 phe1_tRNA + 4528 Phosphate + 48 pro1_tRNA + 16 pro2_tRNA + 8 proL_tRNA + rib_70_elo2_b0904_8_cplx + 24 ser1_tRNA + 32 ser2_tRNA + 8 serT_tRNA + 40 serV_tRNA + 64 thr1_tRNA + 40 thr2_tRNA + 16 thr3_tRNA + 32 thrU_tRNA + 56 trpT_tRNA + 64 tyr1_tRNA + 72 val1_tRNA + 80 val2_tRNA + 64 val3_tRNA | several | - | - | -
tl_elo_b0907_10_rib1 | 3610 EF-G.GTP + 330 EF-Tu.GTP.ala1-tRNA + 80 EF-Tu.GTP.ala2-tRNA + 150 EF-Tu.GTP.arg1-tRNA + 10 EF-Tu.GTP.argX-tRNA + 200 EF-Tu.GTP.asn1-tRNA + 250 EF-Tu.GTP.asp1-tRNA + 40 EF-Tu.GTP.cysT-tRNA + 70 EF-Tu.GTP.gln1-tRNA + 40 EF-Tu.GTP.gln2-tRNA + 190 EF-Tu.GTP.glu1-tRNA + 270 EF-Tu.GTP.gly1-tRNA + 10 EF-Tu.GTP.glyT-tRNA + 10 EF-Tu.GTP.glyU-tRNA + 60 EF-Tu.GTP.hisR-tRNA + 190 EF-Tu.GTP.ile1-tRNA + 120 EF-Tu.GTP.leu1-tRNA + 30 EF-Tu.GTP.leu2-tRNA + 110 EF-Tu.GTP.leuU-tRNA + 30 EF-Tu.GTP.leuW-tRNA + 10 EF-Tu.GTP.leuZ-tRNA + 200 EF-Tu.GTP.lys1-tRNA + 100 EF-Tu.GTP.met1-tRNA + 180 EF-Tu.GTP.phe1-tRNA + 110 EF-Tu.GTP.pro1-tRNA + 10 EF-Tu.GTP.pro2-tRNA + 10 EF-Tu.GTP.proL-tRNA + 20 EF-Tu.GTP.proM-tRNA + 40 EF-Tu.GTP.ser1-tRNA + 60 EF-Tu.GTP.ser2-tRNA + 30 EF-Tu.GTP.ser3-tRNA + 10 EF-Tu.GTP.serT-tRNA + 60 EF-Tu.GTP.serV-tRNA + 40 EF-Tu.GTP.thr1-tRNA + 10 EF-Tu.GTP.thr2-tRNA + 40 EF-Tu.GTP.thr3-tRNA + 30 EF-Tu.GTP.thrU-tRNA + 50 EF-Tu.GTP.trpT-tRNA + 130 EF-Tu.GTP.tyr1-tRNA + 140 EF-Tu.GTP.val1-tRNA + 70 EF-Tu.GTP.val2-tRNA + 70 EF-Tu.GTP.val3-tRNA + 18050 mg2 + rib_ini_b0907_10 → rib_70_elo1_b0907_10_cplx | several | - | - | -
tl_elo_b0907_10_rib2 | 3600 H2O + rib_70_elo1_b0907_10_cplx → 3600 EF-G.GDP + 3600 EF-Tu.GDP + 330 ala1_tRNA + 80 ala2_tRNA + 150 arg1_tRNA + 10 argX_tRNA + 200 asn1_tRNA + 250 asp1_tRNA + 40 cysT_tRNA + 10 fmet_tRNA + 70 gln1_tRNA + 40 gln2_tRNA + 190 glu1_tRNA + 260 gly1_tRNA + 10 glyT_tRNA + 10 glyU_tRNA + 7200 H+ + 60 hisR_tRNA + 190 ile1_tRNA + 120 leu1_tRNA + 30 leu2_tRNA + 110 leuU_tRNA + 30 leuW_tRNA + 10 leuZ_tRNA + 200 lys1_tRNA + 100 met1_tRNA + 18050 mg2 + 180 phe1_tRNA + 7200 Phosphate + 110 pro1_tRNA + 10 pro2_tRNA + 10 proL_tRNA + 20 proM_tRNA + rib_70_elo2_b0907_10_cplx + 40 ser1_tRNA + 60 ser2_tRNA + 30 ser3_tRNA + 10 serT_tRNA + 60 serV_tRNA + 40 thr1_tRNA + 10 thr2_tRNA + 40 thr3_tRNA + 30 thrU_tRNA + 50 trpT_tRNA + 130 tyr1_tRNA + 140 val1_tRNA + 70 val2_tRNA + 70 val3_tRNA | several | - | - | -
tl_elo_b0907_1_rib1 | 361 EF-G.GTP + 33 EF-Tu.GTP.ala1-tRNA + 8 EF-Tu.GTP.ala2-tRNA + 15 EF-Tu.GTP.arg1-tRNA + EF-Tu.GTP.argX-tRNA + 20 EF-Tu.GTP.asn1-tRNA + 25 EF-Tu.GTP.asp1-tRNA + 4 EF-Tu.GTP.cysT-tRNA + 7 EF-Tu.GTP.gln1-tRNA + 4 EF-Tu.GTP.gln2-tRNA + 19 EF-Tu.GTP.glu1-tRNA + 27 EF-Tu.GTP.gly1-tRNA + EF-Tu.GTP.glyT-tRNA + EF-Tu.GTP.glyU-tRNA + 6 EF-Tu.GTP.hisR-tRNA + 19 EF-Tu.GTP.ile1-tRNA + 12 EF-Tu.GTP.leu1-tRNA + 3 EF-Tu.GTP.leu2-tRNA + 11 EF-Tu.GTP.leuU-tRNA + 3 EF-Tu.GTP.leuW-tRNA + EF-Tu.GTP.leuZ-tRNA + 20 EF-Tu.GTP.lys1-tRNA + 10 EF-Tu.GTP.met1-tRNA + 18 EF-Tu.GTP.phe1-tRNA + 11 EF-Tu.GTP.pro1-tRNA + EF-Tu.GTP.pro2-tRNA + EF-Tu.GTP.proL-tRNA + 2 EF-Tu.GTP.proM-tRNA + 4 EF-Tu.GTP.ser1-tRNA + 6 EF-Tu.GTP.ser2-tRNA + 3 EF-Tu.GTP.ser3-tRNA + EF-Tu.GTP.serT-tRNA + 6 EF-Tu.GTP.serV-tRNA + 4 EF-Tu.GTP.thr1-tRNA + EF-Tu.GTP.thr2-tRNA + 4 EF-Tu.GTP.thr3-tRNA + 3 EF-Tu.GTP.thrU-tRNA + 5 EF-Tu.GTP.trpT-tRNA + 13 EF-Tu.GTP.tyr1-tRNA + 14 EF-Tu.GTP.val1-tRNA + 7 EF-Tu.GTP.val2-tRNA + 7 EF-Tu.GTP.val3-tRNA + 1805 mg2 + rib_ini_b0907_1 → rib_70_elo1_b0907_1_cplx | several | - | - | -
tl_elo_b0907_1_rib2 | 360 H2O + rib_70_elo1_b0907_1_cplx → 360 EF-G.GDP + 360 EF-Tu.GDP + 33 ala1_tRNA + 8 ala2_tRNA + 15 arg1_tRNA + argX_tRNA + 20 asn1_tRNA + 25 asp1_tRNA + 4 cysT_tRNA + fmet_tRNA + 7 gln1_tRNA + 4 gln2_tRNA + 19 glu1_tRNA + 26 gly1_tRNA + glyT_tRNA + glyU_tRNA + 720 H+ + 6 hisR_tRNA + 19 ile1_tRNA + 12 leu1_tRNA + 3 leu2_tRNA + 11 leuU_tRNA + 3 leuW_tRNA + leuZ_tRNA + 20 lys1_tRNA + 10 met1_tRNA + 1805 mg2 + 18 phe1_tRNA + 720 Phosphate + 11 pro1_tRNA + pro2_tRNA + proL_tRNA + 2 proM_tRNA + rib_70_elo2_b0907_1_cplx + 4 ser1_tRNA + 6 ser2_tRNA + 3 ser3_tRNA + serT_tRNA + 6 serV_tRNA + 4 thr1_tRNA + thr2_tRNA + 4 thr3_tRNA + 3 thrU_tRNA + 5 trpT_tRNA + 13 tyr1_tRNA + 14 val1_tRNA + 7 val2_tRNA + 7 val3_tRNA | several | - | - | -
tl_elo_b0907_21_rib1 | 7581 EF-G.GTP + 693 EF-Tu.GTP.ala1-tRNA + 168 EF-Tu.GTP.ala2-tRNA + 315 EF-Tu.GTP.arg1-tRNA + 21 EF-Tu.GTP.argX-tRNA + 420 EF-Tu.GTP.asn1-tRNA + 525 EF-Tu.GTP.asp1-tRNA + 84 EF-Tu.GTP.cysT-tRNA + 147 EF-Tu.GTP.gln1-tRNA + 84 EF-Tu.GTP.gln2-tRNA + 399 EF-Tu.GTP.glu1-tRNA + 567 EF-Tu.GTP.gly1-tRNA + 21 EF-Tu.GTP.glyT-tRNA + 21 EF-Tu.GTP.glyU-tRNA + 126 EF-Tu.GTP.hisR-tRNA + 399 EF-Tu.GTP.ile1-tRNA + 252 EF-Tu.GTP.leu1-tRNA + 63 EF-Tu.GTP.leu2-tRNA + 231 EF-Tu.GTP.leuU-tRNA + 63 EF-Tu.GTP.leuW-tRNA + 21 EF-Tu.GTP.leuZ-tRNA + 420 EF-Tu.GTP.lys1-tRNA + 210 EF-Tu.GTP.met1-tRNA + 378 EF-Tu.GTP.phe1-tRNA + 231 EF-Tu.GTP.pro1-tRNA + 21 EF-Tu.GTP.pro2-tRNA + 21 EF-Tu.GTP.proL-tRNA + 42 EF-Tu.GTP.proM-tRNA + 84 EF-Tu.GTP.ser1-tRNA + 126 EF-Tu.GTP.ser2-tRNA + 63 EF-Tu.GTP.ser3-tRNA + 21 EF-Tu.GTP.serT-tRNA + 126 EF-Tu.GTP.serV-tRNA + 84 EF-Tu.GTP.thr1-tRNA + 21 EF-Tu.GTP.thr2-tRNA + 84 EF-Tu.GTP.thr3-tRNA + 63 EF-Tu.GTP.thrU-tRNA + 105 EF-Tu.GTP.trpT-tRNA + 273 EF-Tu.GTP.tyr1-tRNA + 294 EF-Tu.GTP.val1-tRNA + 147 EF-Tu.GTP.val2-tRNA + 147 EF-Tu.GTP.val3-tRNA + 37905 mg2 + rib_ini_b0907_21 → rib_70_elo1_b0907_21_cplx | several | - | - | -
tl_elo_b0907_21_rib2 | 7560 H2O + rib_70_elo1_b0907_21_cplx → 7560 EF-G.GDP + 7560 EF-Tu.GDP + 693 ala1_tRNA + 168 ala2_tRNA + 315 arg1_tRNA + 21 argX_tRNA + 420 asn1_tRNA + 525 asp1_tRNA + 84 cysT_tRNA + 21 fmet_tRNA + 147 gln1_tRNA + 84 gln2_tRNA + 399 glu1_tRNA + 546 gly1_tRNA + 21 glyT_tRNA + 21 glyU_tRNA + 15120 H+ + 126 hisR_tRNA + 399 ile1_tRNA + 252 leu1_tRNA + 63 leu2_tRNA + 231 leuU_tRNA + 63 leuW_tRNA + 21 leuZ_tRNA + 420 lys1_tRNA + 210 met1_tRNA + 37905 mg2 + 378 phe1_tRNA + 15120 Phosphate + 231 pro1_tRNA + 21 pro2_tRNA + 21 proL_tRNA + 42 proM_tRNA + rib_70_elo2_b0907_21_cplx + 84 ser1_tRNA + 126 ser2_tRNA + 63 ser3_tRNA + 21 serT_tRNA + 126 serV_tRNA + 84 thr1_tRNA + 21 thr2_tRNA + 84 thr3_tRNA + 63 thrU_tRNA + 105 trpT_tRNA + 273 tyr1_tRNA + 294 val1_tRNA + 147 val2_tRNA + 147 val3_tRNA | several | - | - | -
tl_elo_b0908_12_rib1 | 5112 EF-G.GTP + 468 EF-Tu.GTP.ala1-tRNA + 84 EF-Tu.GTP.ala2-tRNA + 228 EF-Tu.GTP.arg1-tRNA + 24 EF-Tu.GTP.argX-tRNA + 216 EF-Tu.GTP.asn1-tRNA + 312 EF-Tu.GTP.asp1-tRNA + 72 EF-Tu.GTP.cysT-tRNA + 84 EF-Tu.GTP.gln1-tRNA + 60 EF-Tu.GTP.gln2-tRNA + 264 EF-Tu.GTP.glu1-tRNA + 372 EF-Tu.GTP.gly1-tRNA + 24 EF-Tu.GTP.glyT-tRNA + 48 EF-Tu.GTP.glyU-tRNA + 96 EF-Tu.GTP.hisR-tRNA + 312 EF-Tu.GTP.ile1-tRNA + 312 EF-Tu.GTP.leu1-tRNA + 60 EF-Tu.GTP.leu2-tRNA + 84 EF-Tu.GTP.leuU-tRNA + 120 EF-Tu.GTP.leuZ-tRNA + 204 EF-Tu.GTP.lys1-tRNA + 156 EF-Tu.GTP.met1-tRNA + 156 EF-Tu.GTP.phe1-tRNA + 108 EF-Tu.GTP.pro1-tRNA + 48 EF-Tu.GTP.pro2-tRNA + 36 EF-Tu.GTP.proL-tRNA + 24 EF-Tu.GTP.proM-tRNA + 60 EF-Tu.GTP.ser1-tRNA + 72 EF-Tu.GTP.ser2-tRNA + 24 EF-Tu.GTP.ser3-tRNA + 24 EF-Tu.GTP.serT-tRNA + 84 EF-Tu.GTP.serV-tRNA + 108 EF-Tu.GTP.thr1-tRNA + 84 EF-Tu.GTP.thr2-tRNA + 132 EF-Tu.GTP.thr3-tRNA + 84 EF-Tu.GTP.thrU-tRNA + 24 EF-Tu.GTP.trpT-tRNA + 156 EF-Tu.GTP.tyr1-tRNA + 156 EF-Tu.GTP.val1-tRNA + 48 EF-Tu.GTP.val2-tRNA + 84 EF-Tu.GTP.val3-tRNA + 25560 mg2 + rib_ini_b0908_12 → rib_70_elo1_b0908_12_cplx | several | - | - | -
tl_elo_b0908_12_rib2 | 5100 H2O + rib_70_elo1_b0908_12_cplx → 5100 EF-G.GDP + 5100 EF-Tu.GDP + 468 ala1_tRNA + 72 ala2_tRNA + 228 arg1_tRNA + 24 argX_tRNA + 216 asn1_tRNA + 312 asp1_tRNA + 72 cysT_tRNA + 12 fmet_tRNA + 84 gln1_tRNA + 60 gln2_tRNA + 264 glu1_tRNA + 372 gly1_tRNA + 24 glyT_tRNA + 48 glyU_tRNA + 10200 H+ + 96 hisR_tRNA + 312 ile1_tRNA + 312 leu1_tRNA + 60 leu2_tRNA + 84 leuU_tRNA + 120 leuZ_tRNA + 204 lys1_tRNA + 156 met1_tRNA + 25560 mg2 + 156 phe1_tRNA + 10200 Phosphate + 108 pro1_tRNA + 48 pro2_tRNA + 36 proL_tRNA + 24 proM_tRNA + rib_70_elo2_b0908_12_cplx + 60 ser1_tRNA + 72 ser2_tRNA + 24 ser3_tRNA + 24 serT_tRNA + 84 serV_tRNA + 108 thr1_tRNA + 84 thr2_tRNA + 132 thr3_tRNA + 84 thrU_tRNA + 24 trpT_tRNA + 156 tyr1_tRNA + 156 val1_tRNA + 48 val2_tRNA + 84 val3_tRNA | several | - | - | -
tl_elo_b0908_1_rib1 | 426 EF-G.GTP + 39 EF-Tu.GTP.ala1-tRNA + 7 EF-Tu.GTP.ala2-tRNA + 19 EF-Tu.GTP.arg1-tRNA + 2 EF-Tu.GTP.argX-tRNA + 18 EF-Tu.GTP.asn1-tRNA + 26 EF-Tu.GTP.asp1-tRNA + 6 EF-Tu.GTP.cysT-tRNA + 7 EF-Tu.GTP.gln1-tRNA + 5 EF-Tu.GTP.gln2-tRNA + 22 EF-Tu.GTP.glu1-tRNA + 31 EF-Tu.GTP.gly1-tRNA + 2 EF-Tu.GTP.glyT-tRNA + 4 EF-Tu.GTP.glyU-tRNA + 8 EF-Tu.GTP.hisR-tRNA + 26 EF-Tu.GTP.ile1-tRNA + 26 EF-Tu.GTP.leu1-tRNA + 5 EF-Tu.GTP.leu2-tRNA + 7 EF-Tu.GTP.leuU-tRNA + 10 EF-Tu.GTP.leuZ-tRNA + 17 EF-Tu.GTP.lys1-tRNA + 13 EF-Tu.GTP.met1-tRNA + 13 EF-Tu.GTP.phe1-tRNA + 9 EF-Tu.GTP.pro1-tRNA + 4 EF-Tu.GTP.pro2-tRNA + 3 EF-Tu.GTP.proL-tRNA + 2 EF-Tu.GTP.proM-tRNA + 5 EF-Tu.GTP.ser1-tRNA + 6 EF-Tu.GTP.ser2-tRNA + 2 EF-Tu.GTP.ser3-tRNA + 2 EF-Tu.GTP.serT-tRNA + 7 EF-Tu.GTP.serV-tRNA + 9 EF-Tu.GTP.thr1-tRNA + 7 EF-Tu.GTP.thr2-tRNA + 11 EF-Tu.GTP.thr3-tRNA + 7 EF-Tu.GTP.thrU-tRNA + 2 EF-Tu.GTP.trpT-tRNA + 13 EF-Tu.GTP.tyr1-tRNA + 13 EF-Tu.GTP.val1-tRNA + 4 EF-Tu.GTP.val2-tRNA + 7 EF-Tu.GTP.val3-tRNA + 2130 mg2 + rib_ini_b0908_1 → rib_70_elo1_b0908_1_cplx | several | - | - | -
tl_elo_b0908_1_rib2 | 425 H2O + rib_70_elo1_b0908_1_cplx → 425 EF-G.GDP + 425 EF-Tu.GDP + 39 ala1_tRNA + 6 ala2_tRNA + 19 arg1_tRNA + 2 argX_tRNA + 18 asn1_tRNA + 26 asp1_tRNA + 6 cysT_tRNA + fmet_tRNA + 7 gln1_tRNA + 5 gln2_tRNA + 22 glu1_tRNA + 31 gly1_tRNA + 2 glyT_tRNA + 4 glyU_tRNA + 850 H+ + 8 hisR_tRNA + 26 ile1_tRNA + 26 leu1_tRNA + 5 leu2_tRNA + 7 leuU_tRNA + 10 leuZ_tRNA + 17 lys1_tRNA + 13 met1_tRNA + 2130 mg2 + 13 phe1_tRNA + 850 Phosphate + 9 pro1_tRNA + 4 pro2_tRNA + 3 proL_tRNA + 2 proM_tRNA + rib_70_elo2_b0908_1_cplx + 5 ser1_tRNA + 6 ser2_tRNA + 2 ser3_tRNA + 2 serT_tRNA + 7 serV_tRNA + 9 thr1_tRNA + 7 thr2_tRNA + 11 thr3_tRNA + 7 thrU_tRNA + 2 trpT_tRNA + 13 tyr1_tRNA + 13 val1_tRNA + 4 val2_tRNA + 7 val3_tRNA | several | - | - | -
tl_elo_b0908_25_rib1 | 10650 EF-G.GTP + 975 EF-Tu.GTP.ala1-tRNA + 175 EF-Tu.GTP.ala2-tRNA + 475 EF-Tu.GTP.arg1-tRNA + 50 EF-Tu.GTP.argX-tRNA + 450 EF-Tu.GTP.asn1-tRNA + 650 EF-Tu.GTP.asp1-tRNA + 150 EF-Tu.GTP.cysT-tRNA + 175 EF-Tu.GTP.gln1-tRNA + 125 EF-Tu.GTP.gln2-tRNA + 550 EF-Tu.GTP.glu1-tRNA + 775 EF-Tu.GTP.gly1-tRNA + 50 EF-Tu.GTP.glyT-tRNA + 100 EF-Tu.GTP.glyU-tRNA + 200 EF-Tu.GTP.hisR-tRNA + 650 EF-Tu.GTP.ile1-tRNA + 650 EF-Tu.GTP.leu1-tRNA + 125 EF-Tu.GTP.leu2-tRNA + 175 EF-Tu.GTP.leuU-tRNA + 250 EF-Tu.GTP.leuZ-tRNA + 425 EF-Tu.GTP.lys1-tRNA + 325 EF-Tu.GTP.met1-tRNA + 325 EF-Tu.GTP.phe1-tRNA + 225 EF-Tu.GTP.pro1-tRNA + 100 EF-Tu.GTP.pro2-tRNA + 75 EF-Tu.GTP.proL-tRNA + 50 EF-Tu.GTP.proM-tRNA + 125 EF-Tu.GTP.ser1-tRNA + 150 EF-Tu.GTP.ser2-tRNA + 50 EF-Tu.GTP.ser3-tRNA + 50 EF-Tu.GTP.serT-tRNA + 175 EF-Tu.GTP.serV-tRNA + 225 EF-Tu.GTP.thr1-tRNA + 175 EF-Tu.GTP.thr2-tRNA + 275 EF-Tu.GTP.thr3-tRNA + 175 EF-Tu.GTP.thrU-tRNA + 50 EF-Tu.GTP.trpT-tRNA + 325 EF-Tu.GTP.tyr1-tRNA + 325 EF-Tu.GTP.val1-tRNA + 100 EF-Tu.GTP.val2-tRNA + 175 EF-Tu.GTP.val3-tRNA + 53250 mg2 + rib_ini_b0908_25 → rib_70_elo1_b0908_25_cplx | several | - | - | -